Cell wall biosynthesis in Bacillus cereus ISP2954
Subsystem of AGORA2 Bacillus cereus ISP2954, a genome-scale metabolic model of Bacillus cereus ISP2954, version 2.01. It holds 80 reactions and 64 genes.

1. dTDP-4-amino-4,6-dideoxy-D-glucose ammonia-lyase(dTDP-3-oxo-4,6-dideoxy-D-glucose-forming) (ADDGAL)
   dTDP-4-amino-4,6-dideoxy-D-galactose ⇌ dTDP-3-oxo-4,6-dideoxy-D-glucose + Ammonium  (cytosol)
   Genes: IGU_RS14515 or WP_000960330.1 or IGU_RS02585

2. R07384 (CDPEAS)
   CMP + 2 H+ + Plasmenylethanolamine ⇌ 1-Alkenyl-2-acylglycerol + CDP-ethanolamine(1-)  (cytosol)
   Genes: WP_000893060.1 or IGU_RS21430
   MetaNetX MNXR17268

3. Plasmenylethanolamine ethanolamine phosphohydrolase (PLASMETHAPH)
   H2O + Plasmenylethanolamine ⇌ 1-Alkenyl-2-acylglycerol + O-phosphonatoethanaminium(1-)  (cytosol)
   Genes: WP_000730997.1
   MetaNetX MNXR17265

4. CDP-glycerol polyglycerophosphate glycerophosphotransferase (CDPGLYCGPT)
   N-Acetyl-beta-D-mannosaminyl-1,4-N-acetyl-D- glucosaminyldiphosphoundecaprenol + 45 CDPglycerol ⇌ 45 CMP + 45 H+ + Prenol-45n teichoic acid  (cytosol)
   MetaNetX MNXR28650

5. D-alanine-polyphosphoribitol ligase (ALAPGPL)
   45 D-alanine + 45 ATP + Prenol-45n teichoic acid → 45 AMP + 45 H2O + 45 Diphosphate + Prenol-45n teichoic acid-alanine substituted  (cytosol)
   Genes: (IGU_RS05420 or IGU_RS16740) and IGU_RS05435 and (WP_016090573.1 or IGU_RS05425 or WP_000807310.1) and IGU_RS05430
   MetaNetX MNXR28649

6. Teichoic acid D-alanine substituted export (TECAAE)
   Peptidoglycan polymer (n-1 subunits) + Prenol-45n teichoic acid-alanine substituted ⇌ glycerol teichoic acid (n=45), linked, D-ala substituted + Undecaprenyl phosphate  (cytosol)
   MetaNetX MNXR28654

7. UDP-N-acetylglucosamine:undecaprenylphosphate N-acetylglucosamine -1-phosphate transferase (ACGAMT), EC 2.7.8.33
   UDP-N-acetyl-alpha-D-glucosamine(2-) + Undecaprenyl phosphate → UMP + Undecaprenyl diphospho N-acetyl-glucosamine  (cytosol)
   Genes: IGU_RS29305
   MetaNetX MNXR81467

8. Minor teichoic acid synthesis (n=30) (TECA4S)
   H2O + 30 UDP-N-acetyl-D-galactosamine(2-) + 30 UDPglucose ⇌ minor teichoic acid (acetylgalactosamine glucose phosphate, n=30) + 30 UDP + 30 UMP  (cytosol)
   MetaNetX MNXR84311

9. teichuronic acid n=45 unlinked GalNAc-GlcA repeated (TEICH45)
   45 UDP-N-acetyl-D-galactosamine(2-) + 45 UDP-D-glucuronate ⇌ 45 H+ + teichuronic acid (GlcA + GalNac, 45 repeating unit) + 45 UDP + 45 UMP  (cytosol)
   Genes: (IGU_RS06530 or IGU_RS29620) and IGU_RS06535 and unknown genes
   MetaNetX MNXR67395

10. phospho-N-acetylmuramoyl-pentapeptide-transferase (gamma-glutamate) (PAPPT2), EC 2.7.8.13
   UDP-N-acetylmuramoyl-L-alanyl-gamma-D-glutamyl-L-lysyl-D-alanyl-D-alanine + Undecaprenyl phosphate → Undecaprenyl-diphospho-N-acetylmuramoyl-L-alanyl-gamma-D-glutamyl-L-lysyl-D-alanyl-D-alanine + UMP  (cytosol)
   Genes: IGU_RS21430 or WP_000893060.1
   MetaNetX MNXR55822

11. UDP-N-acetylglucosamine-N-acetylmuramyl-(pentapeptide)pyrophosphoryl-undecaprenol N-acetylglucosamine transferase (UAGPT2), EC 2.4.1.227
   Undecaprenyl-diphospho-N-acetylmuramoyl-L-alanyl-gamma-D-glutamyl-L-lysyl-D-alanyl-D-alanine + UDP-N-acetyl-alpha-D-glucosamine(2-) → H+ + Undecaprenyl-diphospho-N-acetylmuramoyl-(N-acetylglucosamine)-L-alanyl-gamma-D-glutamyl-L-lysyl-D-alanyl-D-alanine + UDP  (cytosol)
   Genes: WP_000047554.1 or IGU_RS23245 or IGU_RS21415 or WP_000724777.1 or WP_021728036.1 or IGU_RS20375
   MetaNetX MNXR55984

12. glutamine synthetase (uaaGgla) (GLNSP2), EC 6.3.1.2
   ATP + Ammonium + Undecaprenyl-diphospho-N-acetylmuramoyl-(N-acetylglucosamine)-L-alanyl-gamma-D-glutamyl-L-lysyl-D-alanyl-D-alanine → ADP + H+ + phosphate + Undecaprenyl-diphospho-N-acetylmuramoyl-(N-acetylglucosamine)-L-alanyl-D-isoglutaminyl-L-lysyl-D-alanyl-D-alanine  (cytosol)
   Genes: IGU_RS20160
   MetaNetX MNXR83020

13. phospho-N-acetylmuramoyl-pentapeptide-transferase (meso-2,6-diaminopimelate) (PAPPT3), EC 2.7.8.13
   Undecaprenyl phosphate + UDP-N-acetylmuramoyl-L-alanyl-D-glutamyl-meso-2,6-diaminopimeloyl-D-alanyl-D-alanine → Undecaprenyl-diphospho-N-acetylmuramoyl-L-alanyl-D-glutamyl-meso-2,6-diaminopimeloyl-D-alanyl-D-alanine + UMP  (cytosol)
   Genes: WP_000893060.1 or IGU_RS21430
   MetaNetX MNXR4101

14. UDP-N-acetylglucosamine-N-acetylmuramyl-(pentapeptide)pyrophosphoryl-undecaprenol N-acetylglucosamine transferase (UAGPT3), EC 2.4.1.227
   UDP-N-acetyl-alpha-D-glucosamine(2-) + Undecaprenyl-diphospho-N-acetylmuramoyl-L-alanyl-D-glutamyl-meso-2,6-diaminopimeloyl-D-alanyl-D-alanine → H+ + Undecaprenyl-diphospho-N-acetylmuramoyl-(N-acetylglucosamine)-L-ala-D-glu-meso-2,6-diaminopimeloyl-D-ala-D-ala + UDP  (cytosol)
   Genes: WP_000047554.1 or IGU_RS23245 or IGU_RS21415 or WP_000724777.1 or WP_021728036.1 or IGU_RS20375
   MetaNetX MNXR55985

15. glutamine synthetase (uaagmda) (GLNSP3), EC 6.3.1.2
   ATP + Ammonium + Undecaprenyl-diphospho-N-acetylmuramoyl-(N-acetylglucosamine)-L-ala-D-glu-meso-2,6-diaminopimeloyl-D-ala-D-ala → ADP + H+ + phosphate + Undecaprenyl-diphospho-N-acetylmuramoyl-(N-acetylglucosamine)-L-alanyl-D-glutaminyl-meso-2,6-diaminopimeloyl-D-alanyl-D-alanine  (cytosol)
   Genes: IGU_RS20160
   MetaNetX MNXR83021

16. Peptidoglycan subunit synthesis (PEPGLY)
   Peptidoglycan polymer (n-1 subunits) + H+ + Undecaprenyl-diphospho-N-acetylmuramoyl-(N-acetylglucosamine)-L-ala-D-glu-meso-2,6-diaminopimeloyl-D-ala-D-ala → Peptidoglycan polymer (n subunits) + CO2 + Undecaprenyl diphosphate  (cytosol)
   Genes: IGU_RS03580 or IGU_RS06345 or IGU_RS30195 or IGU_RS09895 or IGU_RS05855
   MetaNetX MNXR67415

17. undecaprenyl-diphosphatase (UDCPDP), EC 3.6.1.27
   H2O + Undecaprenyl diphosphate → H+ + phosphate + Undecaprenyl phosphate  (cytosol)
   Genes: IGU_RS13565 or WP_001110120.1 or WP_000796265.1 or IGU_RS05495 or IGU_RS01060 or WP_001279960.1 or IGU_RS33070
   MetaNetX MNXR55989

18. Teichoic acid glucose substituted export (TECAGE)
   Peptidoglycan polymer (n-1 subunits) + Prenol-45n teichoic acid-glucose substituted ⇌ glycerol teichoic acid (n=45), linked, glucose substituted + Undecaprenyl phosphate  (cytosol)
   MetaNetX MNXR28653

19. Teichoic acid unsubstituted export (TECAUE)
   Peptidoglycan polymer (n-1 subunits) + Prenol-45n teichoic acid ⇌ glycerol teichoic acid (n=45), linked, unsubstituted + Undecaprenyl phosphate  (cytosol)
   MetaNetX MNXR28652

20. Polyglycerol-phosphate alpha-glucosyltransferase (PGPGT)
   Prenol-45n teichoic acid + 45 UDPglucose ⇌ 45 H+ + Prenol-45n teichoic acid-glucose substituted + 45 UDP  (cytosol)
   Genes: IGU_RS30420
   MetaNetX MNXR80491

21. Ethanolamine ammonia-lyase (ETHAAL), EC 4.3.1.7
   Ethanolamine → Acetaldehyde + Ammonium  (cytosol)
   Genes: WP_000625682.1 or IGU_RS33175
   Rhea 15316; KEGG R00749; MetaNetX MNXR97968

22. glucosamine-1-phosphate N-acetyltransferase (G1PACT), EC 2.3.1.157
   Acetyl-CoA + D-Glucosamine 1-phosphate → N-Acetyl-D-glucosamine 1-phosphate + CoA + H+  (cytosol)
   Genes: 1053215.3.39_5_4.peg
   MetaNetX MNXR2417

23. glutamine synthetase (uaaAgld) (GLNSP1), EC 6.3.1.2
   ATP + Ammonium + Undecaprenyl-diphospho-N-acetylmuramoyl-(N-acetylglucosamine)-L-alanyl-D-glutamyl-L-lysyl-D-alanyl-D-alanine → ADP + H+ + phosphate + Undecaprenyl-diphospho-N-acetylmuramoyl-(N-acetylglucosamine)-L-alanyl-D-glutaminyl-L-lysyl-D-alanyl-D-alanine  (cytosol)
   Genes: IGU_RS20160
   MetaNetX MNXR83019

24. Hexadecanoyl(palmitoyl)-glycerol-3-phosphate O-acyltransferase (HDG3PACT)
   Glycerol 3-phosphate + fa6coa,Iso-C16:0 CoA Isohexadecanoyl-CoA ⇌ 1-hexadecanoyl-sn-glycerol 3-phosphate + CoA  (cytosol)
   Genes: (WP_000258974.1 or WP_000610865.1) or (IGU_RS19630 and IGU_RS21130)
   MetaNetX MNXR80496

25. isoheptadecanoyl-UDP-glucosyltransferase (monoglucosyl) (IHDUDPMG)
   1,2-Diisoheptadecanoyl-sn-glycerol + UDPglucose ⇌ H+ + Monoglucosyl-1,2 diisoheptadecanoylglycerol + UDP  (cytosol)
   Genes: IGU_RS34300
   MetaNetX MNXR80528

26. isoheptadecanoyl-UDP-glucosyltransferase (diglucosyl) (IHDUDPG)
   Monoglucosyl-1,2 diisoheptadecanoylglycerol + UDPglucose ⇌ Diglucosyl-1,2 diisoheptadecanoylglycerol + H+ + UDP  (cytosol)
   Genes: IGU_RS34300
   MetaNetX MNXR80519

27. isoheptadecanoyl-lipoteichoic acid synthesis (n=24), linked, unsubstituted (TECA1SI17), EC 2.7.8.12
   24 CDPglycerol + Diglucosyl-1,2 diisoheptadecanoylglycerol ⇌ 24 CMP + 24 H+ + Isoheptadecanoyllipoteichoic acid (n=24), linked, unsubstituted  (cytosol)
   MetaNetX MNXR28749

28. Isoheptadecanoyl-lipoteichoic acid synthesis n=24 linked glucose substituted (TECA2SI17)
   Isoheptadecanoyllipoteichoic acid (n=24), linked, unsubstituted + 24 UDPglucose ⇌ 24 H+ + Isoheptadecanoyllipoteichoic acid (n=24), linked, glucose substituted + 24 UDP  (cytosol)
   Genes: IGU_RS30420
   MetaNetX MNXR80537

29. Isoheptadecanoyl-lipoteichoic acid synthesis n=24 unlinked D-alanine substituted (TECA3SI17)
   24 D-alanine + 24 ATP + Isoheptadecanoyllipoteichoic acid (n=24), linked, unsubstituted → 24 AMP + 24 H2O + Isoheptadecanoyllipoteichoic acid (n=24), linked, D-alanine substituted + 24 Diphosphate  (cytosol)
   Genes: IGU_RS05420 or IGU_RS16740
   MetaNetX MNXR28776

30. isoheptadecanoyl-lipoteichoic acid synthesis (n=24), linked, N-acetylglucosamine substituted (TECA5SI17), EC 2.7.8.-
   Isoheptadecanoyllipoteichoic acid (n=24), linked, unsubstituted + 24 UDP-N-acetyl-alpha-D-glucosamine(2-) ⇌ 24 H+ + Isoheptadecanoyllipoteichoic acid (n=24), linked, N-acetyl-D-glucosamine + 24 UDP  (cytosol)
   Genes: IGU_RS29305
   MetaNetX MNXR67457

31. isopentadecanoyl-UDP-glucosyltransferase (monoglucosyl) (IPDUDPMG)
   1,2-Diisopentadecanoyl-sn-glycerol + UDPglucose ⇌ H+ + Monoglucosyl-1,2 diisopentadecanoylglycerol + UDP  (cytosol)
   Genes: IGU_RS34300
   MetaNetX MNXR80531

32. isopentadecanoyl-UDP-glucosyltransferase (diglucosyl) (IPDUDPG)
   Monoglucosyl-1,2 diisopentadecanoylglycerol + UDPglucose ⇌ Diglucosyl-1,2 diisopentadecanoylglycerol + H+ + UDP  (cytosol)
   Genes: IGU_RS34300
   MetaNetX MNXR80522

33. isotetradecanoyl-UDP-glucosyltransferase (monoglucosyl) (ITDUDPMG)
   1,2-Diisotetradecanoyl-sn-glycerol + UDPglucose ⇌ H+ + Monoglucosyl-1,2 diisotetradecanoylglycerol + UDP  (cytosol)
   Genes: IGU_RS34300
   MetaNetX MNXR80530

34. isotetradecanoyl-UDP-glucosyltransferase (diglucosyl) (ITDUDPG)
   Monoglucosyl-1,2 diisotetradecanoylglycerol + UDPglucose ⇌ Diglucosyl-1,2 diisotetradecanoylglycerol + H+ + UDP  (cytosol)
   Genes: IGU_RS34300
   MetaNetX MNXR80521

35. isohexadecanoyl-UDP-glucosyltransferase (monoglucosyl) (IXDUDPMG)
   1,2-Diisohexadecanoyl-sn-glycerol + UDPglucose ⇌ H+ + Monoglucosyl-1,2 diisohexadecanoylglycerol + UDP  (cytosol)
   Genes: IGU_RS34300
   MetaNetX MNXR80533

36. isohexadecanoyl-UDP-glucosyltransferase (diglucosyl) (IXDUDPG)
   Monoglucosyl-1,2 diisohexadecanoylglycerol + UDPglucose ⇌ Diglucosyl-1,2 diisohexadecanoylglycerol + H+ + UDP  (cytosol)
   Genes: IGU_RS34300
   MetaNetX MNXR80524

37. Myristoyl-UDP-glucosyltransferase monoglucosyl (MUDPMGT)
   1,2-Diacyl-sn-glycerol (ditetradecanoyl, n-C14:0) + UDPglucose ⇌ H+ + Monoglucosyl-1,2 dimyristoylglycerol + UDP  (cytosol)
   Genes: IGU_RS34300
   MetaNetX MNXR80526

38. Myristoyl-UDP-glucosyltransferase diglucosyl (MUDPDGT)
   Monoglucosyl-1,2 dimyristoylglycerol + UDPglucose ⇌ Diglucosyl-1,2 dimyristoylglycerol + H+ + UDP  (cytosol)
   Genes: IGU_RS34300
   MetaNetX MNXR80517

39. phosphoglucosamine mutase (PGAMT), EC 5.4.2.10
   D-Glucosamine 1-phosphate ⇌ D-Glucosamine 6-phosphate  (cytosol)
   Genes: 1053215.3.147_3.peg
   MetaNetX MNXR4183

40. Palmitoyl-UDP-glucosyltransferase monoglucosyl (PUDPMGT)
   1,2-Diacyl-sn-glycerol (dihexadecanoyl, n-C16:0) + UDPglucose ⇌ H+ + Monoglucosyl-1,2 dipalmitoylglycerol + UDP  (cytosol)
   Genes: IGU_RS34300
   MetaNetX MNXR80525

41. Palmitoyl-UDP-glucosyltransferase diglucosyl (PUDPDGT)
   Monoglucosyl-1,2 dipalmitoylglycerol + UDPglucose ⇌ Diglucosyl-1,2 dipalmitoylglycerol + H+ + UDP  (cytosol)
   Genes: IGU_RS34300
   MetaNetX MNXR80516

42. Stearoyl-glycerol-3-phosphate O-acyltransferase (SGAT)
   Glycerol 3-phosphate + Stearoyl-CoA (n-C18:0CoA) → 1-octadecanoyl-sn-glycerol 3-phosphate + CoA  (cytosol)
   Genes: (WP_000258974.1 or WP_000610865.1) or (IGU_RS21130 and IGU_RS19630)
   MetaNetX MNXR92341

43. Stearoyl-UDP-glucosyltransferase monoglucosyl (SUDPMGT)
   1,2-Diacyl-sn-glycerol (dioctadecanoyl, n-C18:0) + UDPglucose → H+ + Monoglucosyl-1,2 distearoylglycerol + UDP  (cytosol)
   Genes: IGU_RS34300
   MetaNetX MNXR94335

44. Stearoyl-UDP-glucosyltransferase diglucosyl (SUDPDGT)
   Monoglucosyl-1,2 distearoylglycerol + UDPglucose → Diglucosyl-1,2 distearoylglycerol + H+ + UDP  (cytosol)
   Genes: IGU_RS34300
   MetaNetX MNXR80518

45. stearoyl-lipoteichoic acid synthesis (n=24), linked, unsubstituted (TECA1S180), EC 2.7.8.12
   24 CDPglycerol + Diglucosyl-1,2 distearoylglycerol ⇌ 24 CMP + 24 H+ + Stearoyllipoteichoic acid (n=24), linked, unsubstituted  (cytosol)
   MetaNetX MNXR28748

46. Stearoyl-lipoteichoic acsd synthesis n=24 linked glucose substituted (TECA2S180)
   Stearoyllipoteichoic acid (n=24), linked, unsubstituted + 24 UDPglucose ⇌ 24 H+ + Stearoyllipoteichoic acid (n=24), linked, glucose substituted + 24 UDP  (cytosol)
   Genes: IGU_RS30420
   MetaNetX MNXR80536

47. Stearoyl-lipoteichoic acid synthesis n=24 unlinked D-alanine substituted (TECA3S180)
   24 D-alanine + 24 ATP + Stearoyllipoteichoic acid (n=24), linked, unsubstituted → 24 AMP + 24 H2O + 24 Diphosphate + Stearoyllipoteichoic acid (n=24), linked, D-alanine substituted  (cytosol)
   Genes: IGU_RS05420 or IGU_RS16740
   MetaNetX MNXR28775

48. stearoyl-lipoteichoic acid synthesis (n=24), linked, N-acetylglucosamine substituted (TECA5S180), EC 2.7.8.-
   Stearoyllipoteichoic acid (n=24), linked, unsubstituted + 24 UDP-N-acetyl-alpha-D-glucosamine(2-) ⇌ 24 H+ + Stearoyllipoteichoic acid (n=24), linked, N-acetyl-D-glucosamine + 24 UDP  (cytosol)
   Genes: IGU_RS29305
   MetaNetX MNXR67456

49. Tetradecanoyl-CoA(myristoyl)-glycerol-3-phosphate O-acyltransferase (TDG3PACT)
   Glycerol 3-phosphate + Tetradecanoyl-CoA (n-C14:0CoA) ⇌ 1-tetradecanoyl-sn-glycerol 3-phosphate + CoA  (cytosol)
   Genes: (WP_000610865.1 or WP_000258974.1) or (IGU_RS21130 and IGU_RS19630)
   MetaNetX MNXR28660

50. DTDP-4-Dehydrorhamnose 3, 5-Epimerase (TDPDRE), EC 5.1.3.13
   dTDP-4-dehydro-6-deoxy-alpha-D-glucose(2-) → dTDP-4-dehydro-6-deoxy-L-mannose(2-)  (cytosol)
   Genes: IGU_RS04645 or WP_000869415.1
   MetaNetX MNXR74752

51. anteisoheptadecanoyl-lipoteichoic acid synthesis (n=24), linked, unsubstituted (TECA1SAI17), EC 2.7.8.12
   24 CDPglycerol + Diglucosyl-1,2 dianteisoheptadecanoylglycerol ⇌ Anteisoheptadecanoyllipoteichoic acid (n=24), linked, unsubstituted + 24 CMP + 24 H+  (cytosol)
   MetaNetX MNXR28750

52. Anteisoheptadecanoyl-lipoteichoic acid synthesis n=24 linked glucose substituted (TECA2SAI17)
   Anteisoheptadecanoyllipoteichoic acid (n=24), linked, unsubstituted + 24 UDPglucose ⇌ Anteisoheptadecanoyllipoteichoic acid (n=24), linked, glucose substituted + 24 H+ + 24 UDP  (cytosol)
   Genes: IGU_RS30420
   MetaNetX MNXR80538

53. Anteisoheptadecanoyl-lipoteichoic acid synthesis n=24 unlinked D-alanine substituted (TECA3SAI17)
   Anteisoheptadecanoyllipoteichoic acid (n=24), linked, unsubstituted + 24 D-alanine + 24 ATP → Anteisoheptadecanoyllipoteichoic acid (n=24), linked, D-alanine substituted + 24 AMP + 24 H2O + 24 Diphosphate  (cytosol)
   Genes: IGU_RS05420 or IGU_RS16740
   MetaNetX MNXR28777

54. anteisoheptadecanoyl-lipoteichoic acid synthesis (n=24), linked, N-acetylglucosamine substituted (TECA5SAI17), EC 2.7.8.-
   Anteisoheptadecanoyllipoteichoic acid (n=24), linked, unsubstituted + 24 UDP-N-acetyl-alpha-D-glucosamine(2-) ⇌ Anteisoheptadecanoyllipoteichoic acid (n=24), linked, N-acetyl-D-glucosamine + 24 H+ + 24 UDP  (cytosol)
   Genes: IGU_RS29305
   MetaNetX MNXR67458

55. Myristoyl-lipoteichoic acid synthesis n=24 linked glucose substituted (TECA2S140)
   Myristoyllipoteichoic acid (n=24), linked, unsubstituted + 24 UDPglucose ⇌ 24 H+ + Myristoyllipoteichoic acid (n=24), linked, glucose substituted + 24 UDP  (cytosol)
   Genes: IGU_RS30420
   MetaNetX MNXR80535

56. Palmitoyl-lipoteichoic acid synthesis n=24 linked glucose substituted (TECA2S160)
   Palmitoyllipoteichoic acid (n=24), linked, unsubstituted + 24 UDPglucose ⇌ 24 H+ + Palmitoyllipoteichoic acid (n=24), linked, glucose substituted + 24 UDP  (cytosol)
   Genes: IGU_RS30420
   MetaNetX MNXR80534

57. Anteisopentadecanoyl-lipoteichoic acid synthesis n=24 linked glucose substituted (TECA2SAI15)
   Anteisopentadecanoyllipoteichoic acid (n=24), linked, unsubstituted + 24 UDPglucose ⇌ Anteisopentadecanoyllipoteichoic acid (n=24), linked, glucose substituted + 24 H+ + 24 UDP  (cytosol)
   Genes: IGU_RS30420
   MetaNetX MNXR80541

58. Isotetradecanoyl-lipoteichoic acid synthesis n=24 linked glucose substituted (TECA2SI14)
   Isotetradecanoyllipoteichoic acid (n=24), linked, unsubstituted + 24 UDPglucose ⇌ 24 H+ + Isotetradecanoyllipoteichoic acid (n=24), linked, glucose substituted + 24 UDP  (cytosol)
   Genes: IGU_RS30420
   MetaNetX MNXR80539

59. Isopentadecanoyl-lipoteichoic acid synthesis n=24 linked glucose substituted (TECA2SI15)
   Isopentadecanoyllipoteichoic acid (n=24), linked, unsubstituted + 24 UDPglucose ⇌ 24 H+ + Isopentadecanoyllipoteichoic acid (n=24), linked, glucose substituted + 24 UDP  (cytosol)
   Genes: IGU_RS30420
   MetaNetX MNXR80540

60. Isohexadecanoyl-lipoteichoic acid synthesis n=24 linked glucose substituted (TECA2SI16)
   Isohexadecanoyllipoteichoic acid (n=24), linked, unsubstituted + 24 UDPglucose ⇌ 24 H+ + Isohexadecanoyllipoteichoic acid (n=24), linked, glucose substituted + 24 UDP  (cytosol)
   Genes: IGU_RS30420
   MetaNetX MNXR80542

61. Myristoyl-lipoteichoic acid synthesis n=24 unlinked D-alanine substituted (TECA3S140)
   24 D-alanine + 24 ATP + Myristoyllipoteichoic acid (n=24), linked, unsubstituted → 24 AMP + 24 H2O + Myristoyllipoteichoic acid (n=24), linked, D-alanine substituted + 24 Diphosphate  (cytosol)
   Genes: IGU_RS05420 or IGU_RS16740
   MetaNetX MNXR94336

62. Palmitoyl-lipoteichoic acid synthesis n=24 unlinked D-alanine substituted (TECA3S160)
   24 D-alanine + 24 ATP + Palmitoyllipoteichoic acid (n=24), linked, unsubstituted → 24 AMP + 24 H2O + Palmitoyllipoteichoic acid (n=24), linked, D-alanine substituted + 24 Diphosphate  (cytosol)
   Genes: IGU_RS16740 or IGU_RS05420
   MetaNetX MNXR28773

63. Anteisopentadecanoyl-lipoteichoic acid synthesis n=24 unlinked D-alanine substituted (TECA3SAI15)
   Anteisopentadecanoyllipoteichoic acid (n=24), linked, unsubstituted + 24 D-alanine + 24 ATP → Anteisopentadecanoyllipoteichoic acid (n=24), linked, D-alanine substituted + 24 AMP + 24 H2O + 24 Diphosphate  (cytosol)
   Genes: IGU_RS05420 or IGU_RS16740
   MetaNetX MNXR80543

64. Isotetradecanoyl-lipoteichoic acid synthesis n=24 unlinked D-alanine substituted (TECA3SI14)
   24 D-alanine + 24 ATP + Isotetradecanoyllipoteichoic acid (n=24), linked, unsubstituted → 24 AMP + 24 H2O + Isotetradecanoyllipoteichoic acid (n=24), linked, D-alanine substituted + 24 Diphosphate  (cytosol)
   Genes: IGU_RS16740 or IGU_RS05420
   MetaNetX MNXR28778

65. Isopentadecanoyl-lipoteichoic acid synthesis n=24 unlinked D-alanine substituted (TECA3SI15)
   24 D-alanine + 24 ATP + Isopentadecanoyllipoteichoic acid (n=24), linked, unsubstituted → 24 AMP + 24 H2O + Isopentadecanoyllipoteichoic acid (n=24), linked, D-alanine substituted + 24 Diphosphate  (cytosol)
   Genes: IGU_RS05420 or IGU_RS16740
   MetaNetX MNXR28779

66. Isohexadecanoyl-lipoteichoic acid synthesis n=24 unlinked D-alanine substituted (TECA3SI16)
   24 D-alanine + 24 ATP + Isohexadecanoyllipoteichoic acid (n=24), linked, unsubstituted → 24 AMP + 24 H2O + Isohexadecanoyllipoteichoic acid (n=24), linked, D-alanine substituted + 24 Diphosphate  (cytosol)
   Genes: IGU_RS05420 or IGU_RS16740
   MetaNetX MNXR28781

67. myristoyl-lipoteichoic acid synthesis (n=24), linked, N-acetylglucosamine substituted (TECA5S140), EC 2.7.8.-
   Myristoyllipoteichoic acid (n=24), linked, unsubstituted + 24 UDP-N-acetyl-alpha-D-glucosamine(2-) ⇌ 24 H+ + Myristoyllipoteichoic acid (n=24), linked, N-acetyl-D-glucosamine + 24 UDP  (cytosol)
   Genes: IGU_RS29305
   MetaNetX MNXR67455

68. palmitoyl-lipoteichoic acid synthesis (n=24), linked, N-acetylglucosamine substituted (TECA5S160), EC 2.7.8.-
   Palmitoyllipoteichoic acid (n=24), linked, unsubstituted + 24 UDP-N-acetyl-alpha-D-glucosamine(2-) ⇌ 24 H+ + Palmitoyllipoteichoic acid (n=24), linked, N-acetyl-D-glucosamine + 24 UDP  (cytosol)
   Genes: IGU_RS29305
   MetaNetX MNXR67454

69. anteisopentadecanoyl-lipoteichoic acid synthesis (n=24), linked, N-acetylglucosamine substituted (TECA5SAI15), EC 2.7.8.-
   Anteisopentadecanoyllipoteichoic acid (n=24), linked, unsubstituted + 24 UDP-N-acetyl-alpha-D-glucosamine(2-) ⇌ Anteisopentadecanoyllipoteichoic acid (n=24), linked, N-acetyl-D-glucosamine + 24 H+ + 24 UDP  (cytosol)
   Genes: IGU_RS29305
   MetaNetX MNXR67461

70. isotetradecanoyl-lipoteichoic acid synthesis (n=24), linked, N-acetylglucosamine substituted (TECA5SI14), EC 2.7.8.-
   Isotetradecanoyllipoteichoic acid (n=24), linked, unsubstituted + 24 UDP-N-acetyl-alpha-D-glucosamine(2-) ⇌ 24 H+ + Isotetradecanoyllipoteichoic acid (n=24), linked, N-acetyl-D-glucosamine + 24 UDP  (cytosol)
   Genes: IGU_RS29305
   MetaNetX MNXR67459

71. isopentadecanoyl-lipoteichoic acid synthesis (n=24), linked, N-acetylglucosamine substituted (TECA5SI15), EC 2.7.8.-
   Isopentadecanoyllipoteichoic acid (n=24), linked, unsubstituted + 24 UDP-N-acetyl-alpha-D-glucosamine(2-) ⇌ 24 H+ + Isopentadecanoyllipoteichoic acid (n=24), linked, N-acetyl-D-glucosamine + 24 UDP  (cytosol)
   Genes: IGU_RS29305
   MetaNetX MNXR67460

72. isohexadecanoyl-lipoteichoic acid synthesis (n=24), linked, N-acetylglucosamine substituted (TECA5SI16), EC 2.7.8.-
   Isohexadecanoyllipoteichoic acid (n=24), linked, unsubstituted + 24 UDP-N-acetyl-alpha-D-glucosamine(2-) ⇌ 24 H+ + Isohexadecanoyllipoteichoic acid (n=24), linked, N-acetyl-D-glucosamine + 24 UDP  (cytosol)
   Genes: IGU_RS29305
   MetaNetX MNXR67462

73. UDP-N-acetylenolpyruvoylglucosamine reductase (UAPGR), EC 1.1.1.158
   H+ + NADPH + UDP-N-acetyl-3-O-(1-carboxyvinyl)-D-glucosamine → NADP+ + UDP-N-acetylmuramate  (cytosol)
   Genes: WP_000946323.1 or IGU_RS28510 or WP_000437022.1 or IGU_RS06765 or IGU_RS21410
   MetaNetX MNXR55988

74. UDP-N-acetylmuramoyl-L-alanine synthetase (UAMAS), EC 6.3.2.8
   L-alanine + ATP + UDP-N-acetylmuramate → ADP + H+ + phosphate + UDP-N-acetylmuramoyl-L-alanine  (cytosol)
   Genes: IGU_RS25420 or WP_000012513.1
   MetaNetX MNXR55986

75. UDP-N-acetylmuramoyl-L-alanyl-D-glutamate synthetase (UAMAGS), EC 6.3.2.9
   ATP + D-Glutamate + UDP-N-acetylmuramoyl-L-alanine → ADP + H+ + phosphate + UDP-N-acetylmuramoyl-L-alanyl-D-glutamate  (cytosol)
   Genes: WP_000860116.1 or IGU_RS21425
   MetaNetX MNXR5205

76. UDP-N-acetylmuramoyl-L-alanyl-D-glutamate:L-lysine ligase (AMAGLL)
   ATP + L-lysine + UDP-N-acetylmuramoyl-L-alanyl-D-glutamate ⇌ ADP + H+ + phosphate + UDP-N-acetylmuramoyl-L-alanyl-alpha-D-glutamyl-L-lysine  (cytosol)
   Genes: IGU_RS23310 or WP_000642753.1 or WP_000366590.1

77. UDP-N-acetylmuramoyl-L-alanyl-D-glutamyl-meso-2,6-diaminopimelate synthetase (UAAGDS), EC 6.3.2.13
   meso-2,6-Diaminoheptanedioate + ATP + UDP-N-acetylmuramoyl-L-alanyl-D-glutamate → ADP + H+ + phosphate + UDP-N-acetylmuramoyl-L-alanyl-D-gamma-glutamyl-meso-2,6-diaminopimelate  (cytosol)
   Genes: IGU_RS21435
   MetaNetX MNXR5186

78. UDP-N-acetylmuramoyl-L-alanyl-D-glutamyl-meso-2,6-diaminopimeloyl-D-alanyl-D-alanine synthetase (UGMDDS), EC 6.3.2.15
   D-Alanyl-D-alanine + ATP + UDP-N-acetylmuramoyl-L-alanyl-D-gamma-glutamyl-meso-2,6-diaminopimelate → ADP + H+ + phosphate + UDP-N-acetylmuramoyl-L-alanyl-D-glutamyl-meso-2,6-diaminopimeloyl-D-alanyl-D-alanine  (cytosol)
   MetaNetX MNXR5251

79. Undecaprenyl diphosphate synthase (UDCPDPS), EC 2.5.1.31
   Farnesyl diphosphate + 8 Isopentenyl diphosphate → 8 Diphosphate + Undecaprenyl diphosphate  (cytosol)
   Genes: IGU_RS20745
   MetaNetX MNXR55990

80. URFGTT, EC 2.1.1.-
   2-Octaprenyl-6-methoxy-1,4-benzoquinone + S-Adenosyl-L-methionine → 2-Octaprenyl-3-methyl-6-methoxy-1,4-benzoquinone + S-Adenosyl-L-homocysteine + H+  (cytosol)
   Genes: 1053215.3.1783_13.peg or 1053215.3.2346_13.peg
   MetaNetX MNXR56039